# Cardiolipin Biosynthesis CL(10:0/10:0/22:0/a-25:0) (SMP0175570, PW177262)

Organism: Homo sapiens
Category: Metabolite Pathway / Metabolic

## Summary
Cardiolipin (CL) is an important component of the inner mitochondrial membrane where it constitutes about 20% of the total lipid composition. It is essential for the optimal function of numerous enzymes that are involved in mitochondrial energy metabolism (Wikipedia). Cardiolipin biosynthesis occurs mainly in the mitochondria, but there also exists an alternative synthesis route for CDP-diacylglycerol that takes place in the endoplasmic reticulum. This second route may supplement this pathway. All membrane-localized enzymes are coloured dark green in the image. First, dihydroxyacetone phosphate (or glycerone phosphate) from glycolysis is used by the cytosolic enzyme glycerol-3-phosphate dehydrogenase [NAD(+)] to synthesize sn-glycerol 3-phosphate. Second, the mitochondrial outer membrane enzyme glycerol-3-phosphate acyltransferase esterifies an acyl-group to the sn-1 position of sn-glycerol 3-phosphate to form 1-acyl-sn-glycerol 3-phosphate (lysophosphatidic acid or LPA). Third, the enzyme 1-acyl-sn-glycerol-3-phosphate acyltransferase converts LPA into phosphatidic acid (PA or 1,2-diacyl-sn-glycerol 3-phosphate) by esterifying an acyl-group to the sn-2 position of the glycerol backbone. PA is then transferred to the inner mitochondrial membrane to continue cardiolipin synthesis. Fourth, magnesium-dependent phosphatidate cytidylyltransferase catalyzes the conversion of PA into CDP-diacylglycerol. Fifth, CDP-diacylglycerol--glycerol-3-phosphate 3-phosphatidyltransferase synthesizes phosphatidylglycerophosphate (PGP). Sixth, phosphatidylglycerophosphatase and protein-tyrosine phosphatase dephosphorylates PGP to form phosphatidylglycerol (PG). Last, cardiolipin synthase catalyzes the synthesis of cardiolipin by transferring a phosphatidyl group from a second CDP-diacylglycerol to PG. It requires a divalent metal cation cofactor.

## References
PMID 16678169, PMID 21173190, PMID 22409430, PMID 18238778, PMID 16460752, PMID 24549054, PMID 7772607, PMID 14702039, PMID 17974005